A KEGG organism pathway
Organism: Acidiferrobacter sp. SPIII_3 (Prokaryotes > Bacteria > other Gammaproteobacteria > Acidiferrobacter)
Genes are placed on KEGG's reference pathway by orthology. The organism may not use every step.

Reaction sequence 1
1) ADP => dADP. dADP + Thioredoxin disulfide + H2O <=> Thioredoxin + ADP (R02017, EC 1.17.4.1). Catalysed by ribonucleoside-diphosphate reductase alpha chain: C4901_16415; ribonucleoside-diphosphate reductase beta chain: C4901_16475.
2) dADP <=> dATP. ATP + dADP <=> ADP + dATP (R01137, EC 2.7.4.6). Catalysed by nucleoside-diphosphate kinase: C4901_10825.
3) New starting compound: GDP => dGDP. dGDP + Thioredoxin disulfide + H2O <=> GDP + Thioredoxin (R02019, EC 1.17.4.1). Catalysed by ribonucleoside-diphosphate reductase alpha chain: C4901_16415; ribonucleoside-diphosphate reductase beta chain: C4901_16475.
4) dGDP <=> dGTP. ATP + dGDP <=> ADP + dGTP (R01857, EC 2.7.4.6). Catalysed by nucleoside-diphosphate kinase: C4901_10825.
5) New starting compound: CDP => dCDP. dCDP + Thioredoxin disulfide + H2O <=> Thioredoxin + CDP (R02024, EC 1.17.4.1). Catalysed by ribonucleoside-diphosphate reductase alpha chain: C4901_16415; ribonucleoside-diphosphate reductase beta chain: C4901_16475.
6) dCDP <=> dCTP. ATP + dCDP <=> ADP + dCTP (R02326, EC 2.7.4.6). Catalysed by nucleoside-diphosphate kinase: C4901_10825.
7) New starting compound: UDP <=> dUDP. dUDP + Thioredoxin disulfide + H2O <=> Thioredoxin + UDP (R02018, EC 1.17.4.1). Catalysed by ribonucleoside-diphosphate reductase alpha chain: C4901_16415; ribonucleoside-diphosphate reductase beta chain: C4901_16475.
8) dUDP <=> dUTP. ATP + dUDP <=> ADP + dUTP (R02331, EC 2.7.4.6). Catalysed by nucleoside-diphosphate kinase: C4901_10825.

Reaction sequence 2
1) UDP <=> dUDP. Reaction R02018 (C4901_16415, C4901_16475), as in step 7 of reaction sequence 1.
2) dUDP <=> dUTP. Reaction R02331 (C4901_10825), as in step 8 of reaction sequence 1.
3) dUTP => dUMP. dUTP + H2O <=> dUMP + Diphosphate (R02100, EC 3.6.1.23). Catalysed by dUTP diphosphatase: C4901_04010.
4) dUMP => dTMP. dUMP + 5,10-Methylenetetrahydrofolate <=> Dihydrofolate + dTMP (R02101, EC 2.1.1.45). Catalysed by thymidylate synthase: C4901_08470.
5) dTMP => dTDP. ATP + dTMP <=> ADP + dTDP (R02094, EC 2.7.4.9). Catalysed by dTMP kinase: C4901_08865.
6) dTDP <=> dTTP. ATP + dTDP <=> ADP + dTTP (R02093, EC 2.7.4.6). Catalysed by nucleoside-diphosphate kinase: C4901_10825.

Reaction sequence 3
1) IMP => Xanthosine 5'-phosphate. IMP + NAD+ + H2O <=> Xanthosine 5'-phosphate + NADH + H+ (R01130, EC 1.1.1.205). Catalysed by IMP dehydrogenase: C4901_10770.
2) Xanthosine 5'-phosphate => GMP. ATP + Xanthosine 5'-phosphate + Ammonia <=> AMP + Diphosphate + GMP (R01230, EC 6.3.5.2). Catalysed by GMP synthase (glutamine-hydrolysing): C4901_10765. Alternatively: ATP + Xanthosine 5'-phosphate + L-Glutamine + H2O <=> AMP + Diphosphate + GMP + L-Glutamate (R01231, EC 6.3.5.2). Catalysed by GMP synthase (glutamine-hydrolysing): C4901_10765.
3) GMP <=> GDP. ATP + GMP <=> ADP + GDP (R00332, EC 2.7.4.8). Catalysed by guanylate kinase: C4901_16085.
4) GDP <=> GTP. ATP + GDP <=> ADP + GTP (R00330, EC 2.7.4.6). Catalysed by nucleoside-diphosphate kinase: C4901_10825.

Reaction sequence 4
1) UMP <=> UDP. ATP + UMP <=> ADP + UDP (R00158, EC 2.7.4.22). Catalysed by uridylate kinase: C4901_10425.
2) UDP <=> UTP. ATP + UDP <=> ADP + UTP (R00156, EC 2.7.4.6). Catalysed by nucleoside-diphosphate kinase: C4901_10825.
3) UTP => CTP. ATP + UTP + Ammonia <=> ADP + Orthophosphate + CTP (R00571, EC 6.3.4.2). Catalysed by CTP synthase: pyrG (C4901_10350). Alternatively: ATP + UTP + L-Glutamine + H2O <=> ADP + Orthophosphate + CTP + L-Glutamate (R00573, EC 6.3.4.2). Catalysed by CTP synthase: pyrG.
4) CTP <=> CDP. ATP + CDP <=> ADP + CTP (R00570, EC 2.7.4.6). Catalysed by nucleoside-diphosphate kinase: C4901_10825.

Reaction sequence 5
1) IMP => N6-(1,2-Dicarboxyethyl)-AMP. GTP + IMP + L-Aspartate <=> GDP + Orthophosphate + N6-(1,2-Dicarboxyethyl)-AMP (R01135, EC 6.3.4.4). Catalysed by adenylosuccinate synthase: C4901_08680.
2) N6-(1,2-Dicarboxyethyl)-AMP => AMP. N6-(1,2-Dicarboxyethyl)-AMP <=> Fumarate + AMP (R01083, EC 4.3.2.2). Catalysed by adenylosuccinate lyase: C4901_08245.
3) AMP <=> ADP. ATP + AMP <=> 2 ADP (R00127, EC 2.7.4.3). Catalysed by adenylate kinase: C4901_01025.
4) ADP <=> ATP. ATP + NDP <=> ADP + Nucleoside triphosphate (R00331, EC 2.7.4.6). Catalysed by nucleoside-diphosphate kinase: C4901_10825.

Reaction sequence 6 (genes listed for only part of it)
1) AMP => IMP. Reaction R00181. No gene is listed for this step.
2) IMP => Inosine. IMP + H2O <=> Inosine + Orthophosphate (R01126, EC 3.1.3.5, 3.1.3.-). Catalysed by 5'/3'-nucleotidase: C4901_09490; GMP/IMP 5'-nucleotidase: C4901_00215.
3) From the substrate of step 1: AMP => Adenosine. AMP + H2O <=> Adenosine + Orthophosphate (R00183, EC 3.1.3.5). Catalysed by 5'/3'-nucleotidase: C4901_09490.
4) Adenosine => Inosine. Adenosine + H2O <=> Inosine + Ammonia (R01560, EC 3.5.4.4). Catalysed by purine-nucleoside/S-methyl-5'-thioadenosine phosphorylase / adenosine deaminase: pgeF (C4901_08370).
5) Inosine <=> Hypoxanthine. Inosine + Orthophosphate <=> Hypoxanthine + alpha-D-Ribose 1-phosphate (R01863, EC 2.4.2.1). Catalysed by purine-nucleoside/S-methyl-5'-thioadenosine phosphorylase / adenosine deaminase: pgeF.
6) Hypoxanthine => Xanthine. Reaction R01768 or R01769. No gene is listed for this step.
7) Xanthine => Urate. Reaction R02103 or R02107. No gene is listed for this step.

Reaction sequence 7 (genes listed for only part of it)
1) GMP => Guanosine. GMP + H2O <=> Guanosine + Orthophosphate (R01227, EC 3.1.3.5, 3.1.3.-). Catalysed by 5'/3'-nucleotidase: C4901_09490; GMP/IMP 5'-nucleotidase: C4901_00215.
2) Guanosine <=> Guanine. Guanosine + Orthophosphate <=> Guanine + alpha-D-Ribose 1-phosphate (R02147, EC 2.4.2.1). Catalysed by purine-nucleoside/S-methyl-5'-thioadenosine phosphorylase / adenosine deaminase: pgeF.
3) Guanine => Xanthine. Guanine + H2O <=> Xanthine + Ammonia (R01676, EC 3.5.4.3). Catalysed by guanine deaminase: C4901_13365.
4) Xanthine => Urate. Reaction R02103 or R02107. No gene is listed for this step.

Further reactions
- Adenine => Hypoxanthine. Adenine + H2O <=> Hypoxanthine + Ammonia (R01244, EC 3.5.4.2). Catalysed by adenine deaminase: C4901_12410.
- Hypoxanthine => IMP. IMP + Diphosphate <=> Hypoxanthine + 5-Phospho-alpha-D-ribose 1-diphosphate (R01132, EC 2.4.2.8). Catalysed by hypoxanthine phosphoribosyltransferase: C4901_11945.
- dGTP => Deoxyguanosine. dGTP + H2O <=> Deoxyguanosine + Triphosphate (R01856, EC 3.1.5.1). Catalysed by dGTPase: C4901_09005.
- dGMP => Deoxyguanosine. dGMP + H2O <=> Deoxyguanosine + Orthophosphate (R01968, EC 3.1.3.5). Catalysed by 5'/3'-nucleotidase: C4901_09490.
- Guanine => GMP. GMP + Diphosphate <=> Guanine + 5-Phospho-alpha-D-ribose 1-diphosphate (R01229, EC 2.4.2.8). Catalysed by hypoxanthine phosphoribosyltransferase: C4901_11945.
- dGMP <=> dGDP. ATP + dGMP <=> ADP + dGDP (R02090, EC 2.7.4.8). Catalysed by guanylate kinase: C4901_16085.
- Uracil => UMP. UMP + Diphosphate <=> Uracil + 5-Phospho-alpha-D-ribose 1-diphosphate (R00966, EC 2.4.2.9). Catalysed by uracil phosphoribosyltransferase: C4901_13445; pyrimidine operon attenuation protein / uracil phosphoribosyltransferase: C4901_14565.
- UMP => Uridine. UMP + H2O <=> Uridine + Orthophosphate (R00963, EC 3.1.3.5). Catalysed by 5'/3'-nucleotidase: C4901_09490.
- Uridine <=> Uracil. Uridine + Orthophosphate <=> Uracil + alpha-D-Ribose 1-phosphate (R01876, EC 2.4.2.3). Catalysed by uridine phosphorylase: C4901_13410.
- CMP => Cytidine. CMP + H2O <=> Cytidine + Orthophosphate (R00511, EC 3.1.3.5). Catalysed by 5'/3'-nucleotidase: C4901_09490.
- CMP <=> CDP. ATP + CMP <=> ADP + CDP (R00512, EC 2.7.4.25). Catalysed by CMP/dCMP kinase: C4901_12060.
- Cytidine => Uridine. Cytidine + H2O <=> Uridine + Ammonia (R01878, EC 3.5.4.5). Catalysed by cytidine deaminase: C4901_13420.
- dUMP => dUDP. ATP + dUMP <=> ADP + dUDP (R02098, EC 2.7.4.9). Catalysed by dTMP kinase: C4901_08865.
- dUMP => Deoxyuridine. dUMP + H2O <=> Deoxyuridine + Orthophosphate (R02102, EC 3.1.3.5). Catalysed by 5'/3'-nucleotidase: C4901_09490.
- dCMP => Deoxycytidine. dCMP + H2O <=> Deoxycytidine + Orthophosphate (R01664, EC 3.1.3.5). Catalysed by 5'/3'-nucleotidase: C4901_09490.
- dCMP <=> dCDP. ATP + dCMP <=> ADP + dCDP (R01665, EC 2.7.4.25). Catalysed by CMP/dCMP kinase: C4901_12060.
- Deoxycytidine => Deoxyuridine. Deoxycytidine + H2O <=> Deoxyuridine + Ammonia (R02485, EC 3.5.4.5). Catalysed by cytidine deaminase: C4901_13420.
- dTMP => Thymidine. dTMP + H2O <=> Thymidine + Orthophosphate (R01569, EC 3.1.3.5). Catalysed by 5'/3'-nucleotidase: C4901_09490.
- dTTP => dTMP. dTTP + H2O <=> dTMP + Diphosphate (R11323, EC 3.6.1.-). Catalysed by nucleoside triphosphate pyrophosphatase: C4901_02865.
- Adenosine <=> AMP. ATP + Adenosine <=> ADP + AMP (R00185, EC 2.7.1.20). Catalysed by adenosine kinase: C4901_15905.
- Adenosine <=> Adenine. Adenosine + Orthophosphate <=> Adenine + alpha-D-Ribose 1-phosphate (R01561, EC 2.4.2.1). Catalysed by purine-nucleoside/S-methyl-5'-thioadenosine phosphorylase / adenosine deaminase: pgeF.
- Xanthine => Xanthosine 5'-phosphate. Xanthosine 5'-phosphate + Diphosphate <=> Xanthine + 5-Phospho-alpha-D-ribose 1-diphosphate (R02142, EC 2.4.2.8). Catalysed by hypoxanthine phosphoribosyltransferase: C4901_11945.
- Xanthosine 5'-phosphate => Xanthosine. Xanthosine 5'-phosphate + H2O <=> Xanthosine + Orthophosphate (R02719, EC 3.1.3.5). Catalysed by 5'/3'-nucleotidase: C4901_09490.
- ATP => dATP. ATP + Formate <=> dATP + CO2 + H2O (R11634, EC 1.1.98.6). Catalysed by ribonucleoside-triphosphate reductase (formate): C4901_01280.
- GTP => dGTP. GTP + Formate <=> dGTP + CO2 + H2O (R11633, EC 1.1.98.6). Catalysed by ribonucleoside-triphosphate reductase (formate): C4901_01280.
- UTP => UMP. UTP + H2O <=> UMP + Diphosphate (R00662, EC 3.6.1.-). Catalysed by nucleoside triphosphate pyrophosphatase: C4901_02865.
- UTP => dUTP. UTP + Formate <=> dUTP + CO2 + H2O (R11635, EC 1.1.98.6). Catalysed by ribonucleoside-triphosphate reductase (formate): C4901_01280.
- CTP => CMP. CTP + H2O <=> CMP + Diphosphate (R00515, EC 3.6.1.-). Catalysed by nucleoside triphosphate pyrophosphatase: C4901_02865.
- CTP => dCTP. CTP + Formate <=> dCTP + CO2 + H2O (R11636, EC 1.1.98.6). Catalysed by ribonucleoside-triphosphate reductase (formate): C4901_01280.
- XTP => Xanthosine 5'-phosphate. XTP + H2O <=> Xanthosine 5'-phosphate + Diphosphate (R02720, EC 3.6.1.66). Catalysed by XTP/dITP diphosphohydrolase: rdgB (C4901_16105).
- dIDP <=> dITP. ATP + dIDP <=> ADP + dITP (R03530, EC 2.7.4.6). Catalysed by nucleoside-diphosphate kinase: C4901_10825.
- dITP => 2'-Deoxyinosine 5'-phosphate. dITP + H2O <=> 2'-Deoxyinosine 5'-phosphate + Diphosphate (R03531, EC 3.6.1.66). Catalysed by XTP/dITP diphosphohydrolase: rdgB.
- 2'-Deoxyinosine 5'-phosphate => Deoxyinosine. 2'-Deoxyinosine 5'-phosphate + H2O <=> Deoxyinosine + Orthophosphate (R12958, EC 3.1.3.5). Catalysed by 5'/3'-nucleotidase: C4901_09490.
- IDP <=> ITP. ATP + IDP <=> ADP + ITP (R00722, EC 2.7.4.6). Catalysed by nucleoside-diphosphate kinase: C4901_10825.
- dAMP <=> dADP. ATP + dAMP <=> ADP + dADP (R01547, EC 2.7.4.3). Catalysed by adenylate kinase: C4901_01025.
- dAMP => Deoxyadenosine. dAMP + H2O <=> Deoxyadenosine + Orthophosphate (R02088, EC 3.1.3.5). Catalysed by 5'/3'-nucleotidase: C4901_09490.

Name of this pathway: Nucleotide metabolism - Acidiferrobacter sp. SPIII_3
KEGG pathway acii01232
Class: Pathway map

Modules complete in this genome
- Adenine ribonucleotide biosynthesis, IMP => ADP,ATP (M00049)
- Guanine ribonucleotide biosynthesis, IMP => GDP,GTP (M00050)
- Pyrimidine ribonucleotide biosynthesis, UMP => UDP/UTP,CDP/CTP (M00052)
- Deoxyribonucleotide biosynthesis, ADP/GDP/CDP/UDP => dATP/dGTP/dCTP/dUTP (M00053)
- Pyrimidine deoxyribonucleotide biosynthesis, UDP => dTTP (M00938)
